2702.171 (emmamglass/bacterialvaginosis_interactions): Tyrosine metabolism
Organism: Gardnerella vaginalis
5 reactions and 4 genes.
The model file names no subsystems; reactions are grouped by the subsystem or pathway that their identifiers have in BiGG, VMH, KEGG or MetaCyc, so a group may be only a fragment of its pathway.
The model names genes by KEGG entries, such as mtv:RVBD_0781. These are probably homologs, not this organism's own genes.

- L-Dopa + O2 => 4-(L-Alanin-3-yl)-2-hydroxy-cis,cis-muconate 6-semialdehyde + H+ in the cytosol. 3,4-Dihydroxy-L-Phenylalanine:Oxygen 4,5-Oxidoreductase (Recyclizing) (EC 1.13.11.-, 1.13.11.29), encoded by mtv:RVBD_0781.
- 5-Carboxy-2-oxohept-3-enedioate + H+ => 2-Hydroxyhepta-2,4-dienedioate + CO2 in the cytosol. 5-Oxopent-3-ene-1,2,5-tricarboxylate carboxy-lyase (EC 4.1.1.68), encoded by aamy:GFC30_1750.
- 2-Oxohept-3-enedioate <=> 2-Hydroxyhepta-2,4-dienedioate in the cytosol. rxn02885 (EC 5.3.2.M1, 5.3.3.-), encoded by aamy:GFC30_1750.
- 3,4-Dihydroxymandelaldehyde + NADH + H+ <=> 3,4-Dihydroxyphenylethyleneglycol + NAD in the cytosol. 3,4-Dihydroxyphenylglycolaldehyde Reductase (EC 1.1.1.1), encoded by gva:HMPREF0424_0254.
- p-hydroxyphenylpyruvate => 4-Hydroxy-enol-phenylpyruvate in the cytosol. 3-(4-Hydroxyphenyl)pyruvate keto-enol-isomerase (EC 5.3.2.1), encoded by tee:Tel_09965.

Genes: mtv:RVBD_0781, aamy:GFC30_1750, gva:HMPREF0424_0254, tee:Tel_09965